Plant sterol metabolism in an organism or community that the file does not name
Subsystem of Core_model_1_0_0_alpha (Subasree514/Flux_Simulations), a genome-scale metabolic model of an organism or community that the file does not name. It holds 6 reactions.

- reducedNADPH--hemoproteinreductase + campesterol + OXYGEN-MOLECULE + H+ → oxidizedNADPH--hemoproteinreductase + (22S)-22-hydroxycampesterol + 2 H2O in the endoplasmic reticulum. Steroid (22S)-hydroxylase, Membrane (EC 1.14.14.178), no gene assigned.
- beta-Sitosterol + reducedNADPH--hemoproteinreductase + OXYGEN-MOLECULE + H+ → (22S)-22-hydroxysitosterol + oxidizedNADPH--hemoproteinreductase + 2 H2O in the endoplasmic reticulum. Steroid (22S)-hydroxylase, Membrane (EC 1.14.14.178), no gene assigned.
- reducedNADPH-hemoproteinreductase + 24-epi-campesterol + OXYGEN-MOLECULE + H+ → oxidizedNADPH-hemoproteinreductase + brassicasterol + 2 H2O in the extracellular. Cytochrome P450 710A1,Membrane (EC 1.14.19.41), no gene assigned.
- Isofucosterol + NADPH + H+ → NADP+ + beta-Sitosterol in the extracellular. Cytochrome P450 710A1,Mmebrane (EC 1.14.19.41), no gene assigned.
- beta-Sitosterol + OXYGEN-MOLECULE + NADPH + H+ → stigmasterol + 2 H2O + NADP+ in the extracellular. Cytochrome P450 710A1,Membrane (EC 1.14.19.41), no gene assigned.
- 5alpha-Cholesta-7,24-dien-3beta-ol + NADPH + H+ → Lathosterol + NADP+ in the endoplasmic reticulum. Delta(24)-sterol reductase,Microsomal membrane (EC 1.3.1.72), no gene assigned.